One subsystem of KBase model GCF_001688625.2, a genome-scale metabolic model of Flavonifractor plautii: 8 reactions and 8 genes.
The model file names no subsystems; reactions are grouped by the subsystem or pathway that their identifiers have in BiGG, VMH, KEGG or MetaCyc, so a group may be only a fragment of its pathway.

reaction | equation | compartment | EC | gene rule | PMID
acetyl-CoA:3-methyl-2-oxobutanoate C-acetyltransferase (thioester-hydrolysing, carboxymethyl-forming) | H2O + Acetyl-CoA + 3-Methyl-2-oxobutanoate => CoA + H+ + 2-Isopropylmalate | cytosol | 2.3.3.13, 4.1.3.12 | A4U99_RS08340 | -
2-Isopropylmalate hydro-lyase | 2-Isopropylmalate <=> H2O + 2-Isopropylmaleate | cytosol | 4.2.1.33 | A4U99_RS09450 or A4U99_RS09445 or (A4U99_RS09450 and A4U99_RS09445) | -
3-Isopropylmalate hydro-lyase | 3-Isopropylmalate <=> H2O + 2-Isopropylmaleate | cytosol | 4.2.1.33 | A4U99_RS09450 or A4U99_RS09445 or (A4U99_RS09450 and A4U99_RS09445) | -
(S)-2-Aceto-2-hydroxybutanoate:NADP+ oxidoreductase (isomerizing) | 2-Aceto-2-hydroxybutanoate <=> (R)-3-Hydroxy-3-methyl-2-oxopentanoate | cytosol | 1.1.1.86, 5.4.99.3 | A4U99_RS13460 | -
(R)-2,3-Dihydroxy-3-methylpentanoate:NADP+ oxidoreductase (isomerizing) | NADP + 2,3-Dihydroxy-3-methylvalerate <=> NADPH + H+ + (R)-3-Hydroxy-3-methyl-2-oxopentanoate | cytosol | 1.1.1.86 | A4U99_RS13460 | -
3-Isopropylmalate:NAD+ oxidoreductase | NAD + 3-Isopropylmalate <=> NADH + H+ + 2-isopropyl-3-oxosuccinate | cytosol | 1.1.1.85 | A4U99_RS00785 and A4U99_RS09455 | -
(R)-2,3-Dihydroxy-3-methylpentanoate hydro-lyase | 2,3-Dihydroxy-3-methylvalerate => H2O + 3MOP | cytosol | 4.2.1.9 | A4U99_RS05455 and A4U99_RS15990 | -
(R)-2,3-Dihydroxy-3-methylbutanoate:NADP+ oxidoreductase (isomerizing) | NADP + 2,3-Dihydroxy-isovalerate <=> NADPH + H+ + 2-Oxo-3-hydroxyisovalerate | cytosol | 1.1.1.86 | A4U99_RS13460 | -

Subsystem: Valine, leucine and isoleucine biosynthesis